# Degradation of aromatic compounds - Spongiibacter nanhainus
KEGG pathway snan01220
Organism: Spongiibacter nanhainus (Prokaryotes > Bacteria > other Gammaproteobacteria > Spongiibacter)
Genes are placed on KEGG's reference pathway by orthology. The organism may not use every step.
Only part of this genome's gene assignments is listed here.
Class: Pathway map

Reactions
  2-Hydroxy-2,4-pentadienoate => 4-Hydroxy-2-oxopentanoate. 2-Hydroxy-2,4-pentadienoate + H2O <=> 4-Hydroxy-2-oxopentanoate (R02601, EC 4.2.1.80). Catalysed by 2-keto-4-pentenoate hydratase: I6N98_11290; 2-oxopent-4-enoate/cis-2-oxohex-4-enoate hydratase: I6N98_10800.
  4-Hydroxy-2-oxopentanoate => Pyruvate + Acetaldehyde. Acetaldehyde + Pyruvate <=> 4-Hydroxy-2-oxopentanoate (R00750, EC 4.1.3.39). Catalysed by 4-hydroxy-2-oxovalerate/4-hydroxy-2-oxohexanoate aldolase: dmpG (I6N98_10790).
  Acetaldehyde => Acetyl-CoA. Acetaldehyde + CoA + NAD+ <=> Acetyl-CoA + NADH + H+ (R00228, EC 1.2.1.10). Catalysed by acetaldehyde/propanal dehydrogenase: I6N98_10795.
  2-Hydroxy-cis-hex-2,4-dienoate => 4-Hydroxy-2-oxohexanoic acid. 2-Hydroxy-cis-hex-2,4-dienoate + H2O <=> 4-Hydroxy-2-oxohexanoic acid (R05864, EC 4.2.1.132). Catalysed by 2-oxopent-4-enoate/cis-2-oxohex-4-enoate hydratase: I6N98_10800.
  4-Hydroxy-2-oxohexanoic acid => Pyruvate + Propanal. Propanal + Pyruvate <=> 4-Hydroxy-2-oxohexanoic acid (R05298, EC 4.1.3.43). Catalysed by 4-hydroxy-2-oxovalerate/4-hydroxy-2-oxohexanoate aldolase: dmpG.
  Propanal => Propanoyl-CoA. Propanal + NAD+ + CoA <=> Propanoyl-CoA + NADH + H+ (R09097, EC 1.2.1.87). Catalysed by acetaldehyde/propanal dehydrogenase: I6N98_10795.
  trans-Cinnamate => cis-3-(3-Carboxyethenyl)-3,5-cyclohexadiene-1,2-diol. trans-Cinnamate + Oxygen + NADH + H+ <=> cis-3-(3-Carboxyethenyl)-3,5-cyclohexadiene-1,2-diol + NAD+ (R06783, EC 1.14.12.19). Catalysed by 3-phenylpropionate/trans-cinnamate dioxygenase ferredoxin reductase component: I6N98_10925.
  4-Methylbenzyl alcohol => p-Tolualdehyde. 4-Methylbenzyl alcohol + NAD+ <=> p-Tolualdehyde + NADH + H+ (R05282, EC 1.1.1.90). Catalysed by aryl-alcohol dehydrogenase: I6N98_00820, I6N98_04875, I6N98_16035.
  2-Methylbenzyl alcohol => 2-Methylbenzaldehyde. 2-Methylbenzyl alcohol + NAD+ <=> 2-Methylbenzaldehyde + NADH + H+ (R05348, EC 1.1.1.90). Catalysed by aryl-alcohol dehydrogenase: I6N98_00820, I6N98_04875, I6N98_16035.
  3-Methylbenzyl alcohol => 3-Methylbenzaldehyde. 3-Methylbenzyl alcohol + NAD+ <=> 3-Methylbenzaldehyde + NADH + H+ (R05347, EC 1.1.1.90). Catalysed by aryl-alcohol dehydrogenase: I6N98_00820, I6N98_04875, I6N98_16035.
  p-Cymene => p-Cumic alcohol. p-Cymene + Oxygen + 2 Reduced ferredoxin + 2 H+ <=> p-Cumic alcohol + 2 Oxidized ferredoxin + H2O (R05266, EC 1.14.15.25). Catalysed by p-cymene methyl-monooxygenase: I6N98_04605.
  4-Isopropylbenzaldehyde => p-Cumate. 4-Isopropylbenzaldehyde + NAD+ + H2O <=> p-Cumate + NADH + H+ (R05235, EC 1.2.1.29). Catalysed by p-cumic aldehyde dehydrogenase: I6N98_04640.
  Benzyl alcohol => Benzaldehyde. Benzyl alcohol + NAD+ <=> Benzaldehyde + NADH + H+ (R01763, EC 1.1.1.90). Catalysed by aryl-alcohol dehydrogenase: I6N98_00820, I6N98_04875, I6N98_16035.
  2-Hydroxycyclohexane-1-carbonyl-CoA => 2-Oxocyclohexane-1-carbonyl-CoA. 2-Hydroxycyclohexane-1-carbonyl-CoA + NAD+ <=> 2-Oxocyclohexane-1-carbonyl-CoA + NADH + H+ (R05582, EC 1.1.1.-). Catalysed by 2-hydroxycyclohexanecarboxyl-CoA dehydrogenase: I6N98_12755.
  2-Carboxy-2,5-dihydro-5-oxofuran-2-acetate => 2-Oxo-2,3-dihydrofuran-5-acetate. 2-Carboxy-2,5-dihydro-5-oxofuran-2-acetate <=> 2-Oxo-2,3-dihydrofuran-5-acetate + CO2 (R03470, EC 4.1.1.44). Catalysed by 4-carboxymuconolactone decarboxylase: I6N98_15695.
  Phenol => 4-Hydroxybenzoate. 4-Hydroxybenzoate <=> Phenol + CO2 (R01238, EC 4.1.1.61). Catalysed by flavin prenyltransferase: I6N98_03215.
  Phenylpropanoate => cis-3-(Carboxy-ethyl)-3,5-cyclo-hexadiene-1,2-diol. Phenylpropanoate + Oxygen + NADH + H+ <=> cis-3-(Carboxy-ethyl)-3,5-cyclo-hexadiene-1,2-diol + NAD+ (R06782, EC 1.14.12.19). Catalysed by 3-phenylpropionate/trans-cinnamate dioxygenase ferredoxin reductase component: I6N98_10925.
  1-Hydroxymethylnaphthalene => 1-Naphthaldehyde. 1-Hydroxymethylnaphthalene + NAD+ <=> 1-Naphthaldehyde + NADH + H+ (R06917, EC 1.1.1.1). Catalysed by S-(hydroxymethyl)glutathione dehydrogenase / alcohol dehydrogenase: I6N98_16730.
  (2-Naphthyl)methanol => 2-Naphthaldehyde. (2-Naphthyl)methanol + NAD+ <=> 2-Naphthaldehyde + NADH + H+ (R06927, EC 1.1.1.1). Catalysed by S-(hydroxymethyl)glutathione dehydrogenase / alcohol dehydrogenase: I6N98_16730.
